One subsystem of EMBL GEMs Clostridium perfringens ATCC 13124, a genome-scale metabolic model of Clostridium perfringens ATCC 13124: 21 reactions and 22 genes.
The model file names no subsystems; reactions are grouped by the subsystem or pathway that their identifiers have in BiGG, VMH, KEGG or MetaCyc, so a group may be only a fragment of its pathway.

- L-Aspartate + GTP + IMP => N6-(1,2-Dicarboxyethyl)-AMP + GDP + 2 H+ + Phosphate in the cytosol. Adenylosuccinate synthase (EC 6.3.4.4), encoded by I6G60_RS01830.
- N6-(1,2-Dicarboxyethyl)-AMP <=> AMP + Fumarate in the cytosol. Adenylsuccinate lyase (EC 4.3.2.2), encoded by WP_003459773.1.
- (S)-2-[5-Amino-1-(5-phospho-D-ribosyl)imidazole-4-carboxamido]succinate <=> 5-Amino-1-(5-Phospho-D-ribosyl)imidazole-4-carboxamide + Fumarate in the cytosol. Adenylosuccinate lyase (EC 4.3.2.2), encoded by WP_003459773.1.
- 10-Formyltetrahydrofolate + 5-Amino-1-(5-Phospho-D-ribosyl)imidazole-4-carboxamide <=> 5-Formamido-1-(5-phospho-D-ribosyl)imidazole-4-carboxamide + 5,6,7,8-Tetrahydrofolate in the cytosol. Phosphoribosylaminoimidazolecarboxamide formyltransferase (EC 2.1.2.3), encoded by purH.
- H2O + IMP <=> 5-Formamido-1-(5-phospho-D-ribosyl)imidazole-4-carboxamide in the cytosol. IMP cyclohydrolase (EC 3.5.4.10), encoded by purH.
- 10-Formyltetrahydrofolate + N1-(5-Phospho-D-ribosyl)glycinamide <=> N2-Formyl-N1-(5-phospho-D-ribosyl)glycinamide + H+ + 5,6,7,8-Tetrahydrofolate in the cytosol. Phosphoribosylglycinamide formyltransferase (EC 2.1.2.2), encoded by purN.
- ATP + N2-Formyl-N1-(5-phospho-D-ribosyl)glycinamide + L-Glutamine + H2O => ADP + 2-(Formamido)-N1-(5-phospho-D-ribosyl)acetamidine + L-Glutamate + H+ + Phosphate in the cytosol. Phosphoribosylformylglycinamidine synthase (EC 6.3.5.3), encoded by WP_011590300.1.
- ATP + 2-(Formamido)-N1-(5-phospho-D-ribosyl)acetamidine => ADP + 5-amino-1-(5-phospho-D-ribosyl)imidazole + 2 H+ + Phosphate in the cytosol. Phosphoribosylaminoimidazole synthase (EC 6.3.3.1), encoded by purM.
- L-Aspartate + Carbamoyl phosphate => N-Carbamoyl-L-aspartate + H+ + Phosphate in the cytosol. Aspartate carbamoyltransferase (EC 2.1.3.2), encoded by pyrB and I6G60_RS09535.
- (S)-Dihydroorotate + H2O <=> N-Carbamoyl-L-aspartate + H+ in the cytosol. Dihydroorotase (EC 3.5.2.3), encoded by I6G60_RS09540.
- ATP + L-Glutamine + H2O + UTP => ADP + CTP + L-Glutamate + 2 H+ + Phosphate in the cytosol. CTP synthase (glutamine) (EC 6.3.4.2), encoded by I6G60_RS04265.
- (S)-Dihydroorotate + Menaquinone 8 => Menaquinol 8 + Orotate in the cytosol. Dihydroorotic acid (menaquinone-8), encoded by WP_011590685.1 and WP_011590686.1.
- Orotidine 5'-phosphate + Diphosphate <=> Orotate + 5-Phospho-alpha-D-ribose 1-diphosphate in the cytosol. Orotate phosphoribosyltransferase (EC 2.4.2.10), encoded by pyrE.
- L-Glutamine + H2O + 5-Phospho-alpha-D-ribose 1-diphosphate => L-Glutamate + Diphosphate + 5-Phospho-beta-D-ribosylamine in the cytosol. Glutamine phosphoribosyldiphosphate amidotransferase (EC 2.4.2.14), encoded by purF.
- ATP + Glycine + 5-Phospho-beta-D-ribosylamine <=> ADP + N1-(5-Phospho-D-ribosyl)glycinamide + H+ + Phosphate in the cytosol. Phosphoribosylglycinamide synthase (EC 6.3.4.13), encoded by purD.
- (S)-Dihydroorotate + O2 => Hydrogen peroxide + Orotate in the cytosol. Dihydoorotic acid dehydrogenase  irreversible (EC 1.3.99.11), encoded by dusB and WP_003463476.1.
- H2O + IMP + NAD+ => H+ + NADH + Xanthosine 5'-phosphate in the cytosol. IMP dehydrogenase (EC 1.1.1.205), encoded by guaB.
- ATP + L-Glutamine + H2O + Xanthosine 5'-phosphate => AMP + L-Glutamate + GMP + 2 H+ + Diphosphate in the cytosol. GMP synthase (EC 6.3.5.2), encoded by guaA.
- DATP + GMP <=> DADP + GDP in the cytosol. Guanylate kinase  GMPdATP (EC 2.7.4.8), encoded by gmk.
- H+ + Orotidine 5'-phosphate => CO2 + UMP in the cytosol. Orotidine-5'-phosphate decarboxylase (EC 4.1.1.23), encoded by pyrF.
- 5-amino-1-(5-phospho-D-ribosyl)imidazole-4-carboxylate + L-Aspartate + ATP => (S)-2-[5-Amino-1-(5-phospho-D-ribosyl)imidazole-4-carboxamido]succinate + ADP + H+ + Phosphate in the cytosol. Phosphoribosylaminoimidazolesuccinocarboxamide synthase (EC 6.3.2.6), encoded by purC.

Genes: WP_003459773.1, I6G60_RS01830, purH, pyrB, I6G60_RS09535, I6G60_RS04265, WP_011590685.1, WP_011590686.1, dusB, WP_003463476.1, I6G60_RS09540, purN, gmk, purF, guaA, guaB, pyrF, pyrE, purD, purM, purC, WP_011590300.1

Subsystem: Purine and Pyrimidine Biosynthesis